Benzoate degradation in an organism or community that the file does not name
Subsystem of Bordetella_SEED_model (SystemsBioinformatics/pub-data), a genome-scale metabolic model of an organism or community that the file does not name. It holds 5 reactions and 7 genes.
The model file names no subsystems; reactions are grouped by the subsystem or pathway that their identifiers have in BiGG, VMH, KEGG or MetaCyc, so a group may be only a fragment of its pathway.

1. S 3 Hydroxybutanoyl CoA NADP plus oxidoreductase, EC 1.1.1.157
   NADP + (S)-3-Hydroxybutyryl-CoA <=> H+ + NADPH + Acetoacetyl-CoA  (cytosol_0)
   Genes: (BP0217 or BP1917) or (BP0217 or BP1917)
   Note: PROTEIN_ASSOCIATION:((BP0217 or BP1917) or (BP0217 or BP1917))

2. R05592, EC 3.1.2.-
   H2O + 2-Oxocyclohexane-1-carbonyl-CoA <=> 2 H+ + Pimeloyl-CoA  (cytosol_0)
   Genes: BP3750
   Note: PROTEIN_ASSOCIATION:BP3750

3. 4 Carboxymuconolactone carboxy lyase, EC 4.1.1.44
   H+ + 4-Carboxymuconolactone => CO2 + 3-oxoadipate-enol-lactone  (cytosol_0)
   Genes: BP0231
   Note: PROTEIN_ASSOCIATION:BP0231

4. 4 carboxymethylbut 3 en 4 olide enol lactonohydrolase, EC 3.1.1.24
   H2O + 3-oxoadipate-enol-lactone => H+ + 3-Oxoadipate  (cytosol_0)
   Genes: BP0225 or BP2114
   Note: PROTEIN_ASSOCIATION:(BP0225 or BP2114)

5. R03966, EC 5.3.2.-, 5.3.2.6
   2-Hydroxymuconate => 4-Oxalocrotonate  (cytosol_0)
   Genes: BP0544
   Note: PROTEIN_ASSOCIATION:BP0544